AGORA2 Escherichia coli DEC7D: ROS detoxification
Organism: Escherichia coli DEC7D
3 reactions and 9 genes.

1. Superoxide Dismutase, EC 1.15.1.1
   2 H+ + 2 superoxide -> Hydrogen peroxide + O2  (cytosol)
   Genes: BC04_RS02800 or (BC04_RS15270 or WP_000007283.1) or BC04_RS15315 or WP_001297064.1 or WP_001296937.1

2. hydrogen peroxide reductase (thioredoxin), EC 1.11.1.7
   Hydrogen peroxide + Reduced thioredoxin -> 2 H2O + Oxidized thioredoxin  (cytosol)
   Genes: BC04_RS03445

3. Hydrogen-Peroxide:Hydrogen-Peroxide Oxidoreductase Ec:1.11.1.6
   2 Hydrogen peroxide -> 2 H2O + O2  (cytosol)
   Genes: (BC04_RS14910 or BC04_RS02615) or (BC04_RS14910 or BC04_RS02615)